Organism: Escherichia coli O157:H7 str. TW14359
Category: Metabolic
Propagated by homology from PW000887

Summary
The synthesis of amino sugars and nucleotide sugars starts with the phosphorylation of N-Acetylmuramic acid (MurNac) through its transport from the periplasmic space to the cytoplasm. Once in the cytoplasm, MurNac and water undergo a reversible reaction through a N-acetylmuramic acid 6-phosphate etherase, producing a D-lactic acid and N-Acetyl-D-Glucosamine 6-phosphate. This latter compound can also be introduced into the cytoplasm through a phosphorylating PTS permase in the inner membrane that allows for the transport of N-Acetyl-D-glucosamine from the periplasmic space. N-Acetyl-D-Glucosamine 6-phosphate can also be obtained from chitin dependent reactions. Chitin is hydrated through a bifunctional chitinase to produce chitobiose. This in turn gets hydrated by a beta-hexosaminidase to produce N-acetyl-D-glucosamine. The latter undergoes an atp dependent phosphorylation leading to the production of N-Acetyl-D-Glucosamine 6-phosphate. N-Acetyl-D-Glucosamine 6-phosphate is then be deacetylated in order to produce Glucosamine 6-phosphate through a N-acetylglucosamine-6-phosphate deacetylase. This compound can either be isomerized or deaminated into Beta-D-fructofuranose 6-phosphate through a glucosamine-fructose-6-phosphate aminotransferase and a glucosamine-6-phosphate deaminase respectively. Glucosamine 6-phosphate undergoes a reversible reaction to glucosamine 1 phosphate through a phosphoglucosamine mutase. This compound is then acetylated through a bifunctional protein glmU to produce a N-Acetyl glucosamine 1-phosphate. N-Acetyl glucosamine 1-phosphate enters the nucleotide sugar synthesis by reacting with UTP and hydrogen ion through a bifunctional protein glmU releasing pyrophosphate and a Uridine diphosphate-N-acetylglucosamine.This compound can either be isomerized into a UDP-N-acetyl-D-mannosamine or undergo a reaction with phosphoenolpyruvic acid through UDP-N-acetylglucosamine 1-carboxyvinyltransferase releasing a phosphate and a UDP-N-Acetyl-alpha-D-glucosamine-enolpyruvate. UDP-N-acetyl-D-mannosamine undergoes a NAD dependent dehydrogenation through a UDP-N-acetyl-D-mannosamine dehydrogenase, releasing NADH, a hydrogen ion and a UDP-N-Acetyl-alpha-D-mannosaminuronate, This compound is then used in the production of enterobacterial common antigens. UDP-N-Acetyl-alpha-D-glucosamine-enolpyruvate is reduced through a NADPH dependent UDP-N-acetylenolpyruvoylglucosamine reductase, releasing a NADP and a UDP-N-acetyl-alpha-D-muramate. This compound is involved in the D-glutamine and D-glutamate metabolism.

Pathway: Amino Sugar and Nucleotide Sugar Metabolism II (PW466081)